Fatty acid elongation in an organism or community that the file does not name
Subsystem of bin3.mdl (vicru93/Community-scale-metabolic-modelling-in-AD), a genome-scale metabolic model of an organism or community that the file does not name. It holds 7 reactions.
The model file names no subsystems; reactions are grouped by the subsystem or pathway that their identifiers have in BiGG, VMH, KEGG or MetaCyc, so a group may be only a fragment of its pathway.

reaction | equation | compartment | EC | gene rule | PMID
rxn09427_c0: fatty-acyl-CoA synthase (n-C18:0CoA) | Malonyl-CoA + Palmitoyl-CoA + 2 NADPH + 3 H+ => strcoa + H2O + 2 NADP + CoA + CO2 | cytosol | - | - | -
rxn03240_c0: (S)-3-Hydroxyhexadecanoyl-CoA hydro-lyase | H2O + (2E)-Hexadecenoyl-CoA => (S)-3-Hydroxyhexadecanoyl-CoA | cytosol | 4.2.1.17, 4.2.1.74 | - | -
rxn03239_c0: (S)-3-Hydroxyhexadecanoyl-CoA:NAD+ oxidoreductase | (S)-3-Hydroxyhexadecanoyl-CoA + NAD => 3-Oxopalmitoyl-CoA + NADH + H+ | cytosol | 1.1.1.35, 1.1.1.211 | - | -
rxn02804_c0: myristoyl-CoA:acetylCoA C-myristoyltransferase | CoA + 3-Oxopalmitoyl-CoA => Acetyl-CoA + Myristoyl-CoA | cytosol | 2.3.1.155, 2.3.1.16 | - | -
rxn09421_c0: fatty acyl-CoA synthase (n-C8:0CoA), lumped reaction | 6 NADPH + Acetyl-CoA + 9 H+ + 3 Malonyl-CoA => Octanoyl-CoA + 3 H2O + 6 NADP + 3 CoA + 3 CO2 | cytosol | - | - | -
rxn09441_c0: fatty acyl-CoA synthase (n-C10:0CoA) | 2 NADPH + 3 H+ + Malonyl-CoA + Octanoyl-CoA => H2O + 2 NADP + CoA + CO2 + Decanoyl-CoA | cytosol | - | - | -
rxn09438_c0: fatty-acyl-CoA synthase (n-C12:0CoA) | Decanoyl-CoA + 2 NADPH + 3 H+ + Malonyl-CoA => H2O + 2 NADP + CoA + CO2 + Lauroyl-CoA | cytosol | - | - | -